One subsystem of Path2Models BMID000000140359, a genome-scale metabolic model of Clostridium botulinum (strain Hall / ATCC 3502 / NCTC 13319 / Type A): 19 reactions and 24 genes.
The model assigns no subsystems; reactions are grouped by the KEGG pathway of their KEGG reaction, so a group may be only a fragment of its pathway. Arrows are two-way because the pipeline did not curate directions.

- H2O + fumarate(2-) <-> (S)-malate in the intracellular. (S)-malate hydro-lyase (fumarate-forming) (EC 4.2.1.2), encoded by CLC_3385 or CLC_3386 or MetaCyc_GIWX_3333_MONOMER.
- H(+) + NADH(2-) + oxaloacetate <-> NAD(+) + (S)-malate in the intracellular. (S)-malate:NAD+ oxidoreductase (EC 1.1.1.299, 1.1.1.37, 1.1.1.38), encoded by MetaCyc_GIWX_1521_MONOMER.
- H(+) + NADH(2-) + Enzyme N6-(lipoyl)lysine <-> dihydrolipoylprotein + NAD(+) in the intracellular. enzyme N6-(dihydrolipoyl)lysine:NAD+ oxidoreductase (EC 1.8.1.4), encoded by CLC_0754 or CLC_1660 or CLC_3367 or CLC_3368 or CLC_1656 or CLC_1657 or CLC_1659.
- dihydrolipoylprotein + acetyl-CoA(4-) <-> CoA + [Dihydrolipoyllysine-residue acetyltransferase] S-acetyldihydrolipoyllysine in the intracellular. acetyl-CoA:enzyme N6-(dihydrolipoyl)lysine S-acetyltransferase (EC 2.3.1.12), encoded by CLC_1659 or CLC_0754 or CLC_1656 or CLC_1657 or CLC_1660.
- H(+) + [Dihydrolipoyllysine-residue acetyltransferase] S-acetyldihydrolipoyllysine + Thiamine diphosphate <-> 2-Hydroxyethyl-ThPP + Enzyme N6-(lipoyl)lysine in the intracellular. R03270 (EC 1.2.4.1), encoded by CLC_1656 or CLC_1657 or CLC_0754 or CLC_1659 or CLC_1660.
- H(+) + H(+) + pyruvate + Thiamine diphosphate <-> CO(2) + 2-Hydroxyethyl-ThPP in the intracellular. pyruvate:thiamin diphosphate acetaldehydetransferase (decarboxylating) (EC 1.2.4.1, 2.2.1.6, 4.1.1.1), encoded by CLC_1656 or CLC_1657 or CLC_0754 or CLC_1659 or CLC_1660.
- 2 H(+) + CO(2) + 2 reduced ferredoxin + succinyl-CoA(5-) <-> CoA + 2 oxidized ferredoxin + 2-oxoglutarate in the intracellular. 2-oxoglutarate:ferredoxin oxidoreductase (decarboxylating) (EC 1.2.7.3), encoded by CLC_3367 or CLC_3368 or CLC_0754 or CLC_1660.
- NAD(+) + isocitrate(3-) <-> NADH(2-) + CO(2) + 2-oxoglutarate in the intracellular. Isocitrate:NAD+ oxidoreductase (decarboxylating) (EC 1.1.1.286, 1.1.1.41), encoded by CLC_0485.
- 2 H(+) + 2-oxoglutarate + Thiamine diphosphate <-> CO(2) + 3-Carboxy-1-hydroxypropyl-ThPP in the intracellular. R00621 (EC 1.2.4.2), encoded by CLC_0754 or CLC_1660 or CLC_3367 or CLC_3368.
- [Dihydrolipoyllysine-residue succinyltransferase] S-succinyldihydrolipoyllysine + Thiamine diphosphate <-> 3-Carboxy-1-hydroxypropyl-ThPP + Enzyme N6-(lipoyl)lysine in the intracellular. R03316 (EC 1.2.4.2), encoded by CLC_0754 or CLC_1660 or CLC_3367 or CLC_3368.
- H(+) + CO(2) + reduced ferredoxin + acetyl-CoA(4-) <-> CoA + oxidized ferredoxin + pyruvate in the intracellular. pyruvate:ferredoxin 2-oxidoreductase (CoA-acetylating) (EC 1.2.7.-, 1.2.7.1), encoded by CLC_1235 or CLC_2634 or CLC_0754 or CLC_1656 or CLC_1657 or CLC_1659 or CLC_1660 or CLC_2060 or CLC_3093 or CLC_3126 or MetaCyc_GIWX_1205_MONOMER or MetaCyc_GIWX_2598_MONOMER.
- pyruvate + ATP + bicarbonate <-> H(+) + oxaloacetate + ADP + phosphate in the intracellular. Pyruvate:carbon-dioxide ligase (ADP-forming) (EC 6.4.1.1), encoded by CLC_3254 or MetaCyc_GIWX_3202_MONOMER.
- CO(2) + ADP + phosphoenolpyruvate <-> ATP + oxaloacetate in the intracellular. ATP:oxaloacetate carboxy-lyase (transphosphorylating;phosphoenolpyruvate-forming) (EC 4.1.1.49), no gene assigned.
- H2O + acetyl-CoA(4-) + oxaloacetate <-> H(+) + CoA + citrate in the intracellular. acetyl-CoA:oxaloacetate C-acetyltransferase (thioester-hydrolysing) (EC 2.3.3.1, 2.3.3.3, 4.1.3.7), no gene assigned.
- H2O + cis-aconitate(3-) <-> citrate in the intracellular. citrate hydro-lyase (cis-aconitate-forming) (EC 4.2.1.3, 4.2.1.4), encoded by CLC_0484 or MetaCyc_GIWX_455_MONOMER.
- H(+) + oxalatosuccinate(3-) <-> CO(2) + 2-oxoglutarate in the intracellular. oxalosuccinate carboxy-lyase (2-oxoglutarate-forming) (EC 1.1.1.41, 1.1.1.42, 4.1.1.-), encoded by CLC_0485 or MetaCyc_GIWX_456_MONOMER.
- dihydrolipoylprotein + succinyl-CoA(5-) <-> CoA + [Dihydrolipoyllysine-residue succinyltransferase] S-succinyldihydrolipoyllysine in the intracellular. succinyl-CoA:enzyme N6-(dihydrolipoyl)lysine S-succinyltransferase (EC 2.3.1.61), encoded by CLC_0754 or CLC_1660 or CLC_3367 or CLC_3368.
- H2O + cis-aconitate(3-) <-> isocitrate(3-) in the intracellular. isocitrate hydro-lyase (cis-aconitate-forming) (EC 4.2.1.3), encoded by CLC_0484.
- H(+) + oxalatosuccinate(3-) + NADPH <-> NADP(+) + isocitrate(3-) in the intracellular. Isocitrate:NADP+ oxidoreductase (EC 1.1.1.42), encoded by CLC_0485.

Subsystem: Citrate cycle (TCA cycle)